Glyoxylate and dicarboxylate metabolism in Oceanobacillus picturae strain S1
Subsystem of AGORA 1.03 Oceanobacillus picturae strain S1, a genome-scale metabolic model of Oceanobacillus picturae strain S1. It holds 8 reactions and 9 genes.

1. Glycolaldehyde dehydrogenase (GCALDDr)
   glycolaldehyde + H2O + NAD+ <-> glycolate + 2 H+ + NADH  (cytosol)
   Genes: g.242144.CDS.1550

2. glu-L[c]:ferredoxin oxidoreductase (transaminating) (GLFRDO)
   Oxidized ferredoxin + 2 L-glutamate(1-) <-> 2-Oxoglutarate + Reduced ferredoxin + L-glutamine  (cytosol)
   Genes: g.242144.CDS.2543

3. Glyoxylate synthase, reversible (GLXS)
   CoA + H+ + (S)-malate(2-) <-> Acetyl-CoA + glyoxylate + H2O  (cytosol)
   Genes: g.242144.CDS.348

4. Glyoxylate Oxidase (GLXO1)
   glyoxylate + H2O + NAD+ -> 2 H+ + NADH + oxalate(2-)  (cytosol)
   Genes: g.242144.CDS.409 or g.242144.CDS.1539 or g.242144.CDS.404 or g.242144.CDS.1564

5. Glycolate dehydrogenase (NAD) (GLYCLTDx), EC 1.1.1.26, 1.1.1.29, 1.1.1.79
   glyoxylate + H+ + NADH -> glycolate + NAD+  (cytosol)
   Genes: (g.242144.CDS.1751 and g.242144.CDS.1751) or g.242144.CDS.1751

6. Glycolate Dehydrogenase (NADP) (GLYCLTDy), EC 1.1.1.79
   glyoxylate + H+ + NADPH -> glycolate + NADP+  (cytosol)
   Genes: g.242144.CDS.1751 and g.242144.CDS.1751

7. tartronate semialdehyde reductase (TRSARr), EC 1.1.1, 1.1.1.60
   2-Hydroxy-3-oxopropanoate + H+ + NADH <-> D-glycerate + NAD+  (cytosol)
   Genes: g.242144.CDS.2770 or g.242144.CDS.2770

8. tartronate semialdehyde reductase, NADP (TRSARry)
   2-Hydroxy-3-oxopropanoate + H+ + NADPH -> D-glycerate + NADP+  (cytosol)
   Genes: g.242144.CDS.2770 or g.242144.CDS.2770